One subsystem of output_orthofinder_from_HS (PaulineGHG/aucomana), a genome-scale metabolic model of an organism or community that the file does not name: 8 reactions and 14 genes.

- (S)-malate <=> H2O + fumarate in the cytosol. fumarate hydratase, encoded by (c5127) or (c2003) or (c2004).
- an electron-transfer quinone + succinate <=> an electron-transfer quinol + fumarate in the cytosol. fumarate reductase, iron-sulfur protein, encoded by (c5242) or (c0802) or (c5241).
- (S)-malate + NAD+ <=> oxaloacetate + NADH + H+ in the cytosol. malate dehydrogenase (oxaloacetate-decarboxylating), encoded by (c3991) or (c0885) or (c1912).
- acetyl-CoA + H2O + oxaloacetate => citrate + coenzyme A + H+ in the cytosol. citrate (Si)-synthase, encoded by c0796.
- citrate <=> cis-aconitate + H2O in the cytosol. aconitate hydratase 1, encoded by (c1745) or (c0147).
- cis-aconitate + H2O <=> D-threo-isocitrate in the cytosol. cis-aconitate hydratase, encoded by (c1745) or (c0147).
- D-threo-isocitrate + NADP+ <=> 2-oxoglutarate + NADPH + CO2 in the cytosol. isocitrate dehydrogenase, NADP-dependent, encoded by c1517.
- 2-oxoglutarate + H+ => succinate semialdehyde + CO2 in the cytosol. 2-succinyl-6-hydroxy-2, 4-cyclohexadiene-1-carboxylic acid synthase/2-oxoglutarate decarboxylase, encoded by c2808.

Genes: c1745, c0147, c0796, c5127, c2003, c2004, c1517, c3991, c0885, c1912, c5242, c0802, c5241, c2808

Subsystem: TCA cycle IV (2-oxoglutarate decarboxylase)